Nucleotide sugar metabolism in Streptococcus agalactiae GB00914
Subsystem of AGORA2 Streptococcus agalactiae GB00914, a genome-scale metabolic model of Streptococcus agalactiae GB00914, version 2.01. It holds 4 reactions and 9 genes.

1. CDP-3,6-dideoxy-D-glucose 2-epimerase (DDOGE)
   CDP-3,6-dideoxy-D-glucose ⇌ CDP-3,6-dideoxy-D-mannose  (cytosol)
   Genes: WP_000717635.1 or SAG0357_RS118655

2. Glucose-1-Phosphate Thymidylyltransferase (G1PTT), EC 2.7.7.24
   dTTP + D-Glucose 1-phosphate + H+ → dTDP-glucose(2-) + Diphosphate  (cytosol)
   Genes: rfbA or SAG0357_RS0110355
   MetaNetX MNXR69063

3. DTDPglucose 4, 6-Dehydratase (TDPGDH), EC 4.2.1.46
   dTDP-glucose(2-) → dTDP-4-dehydro-6-deoxy-alpha-D-glucose(2-) + H2O  (cytosol)
   Genes: SAG0357_RS111300 or WP_000134281.1 or SAG0357_RS120035
   MetaNetX MNXR5009

4. ATP:D-ribose-5-phosphate 1-phosphotransferase (R5PPT)
   ATP + alpha-D-Ribose 5-phosphate ⇌ ADP + H+ + D-Ribose 1,5-bisphosphate  (cytosol)
   Genes: QOR44_RS05390 or SAG0357_RS118225

Genes: WP_000717635.1, SAG0357_RS118655, rfbA, SAG0357_RS0110355, QOR44_RS05390, SAG0357_RS118225, SAG0357_RS111300, WP_000134281.1, SAG0357_RS120035